filtered-Reactions.tbl (DriesClose/Validation-PaRMMoSaHN): genome-scale metabolic model of an organism or community that the file does not name
File L_lactis_NZ9000_cs_aer.xml in the GitHub repository DriesClose/Validation-PaRMMoSaHN.
gapseq version: 1.4.0; Sequence DB md5sum: 954ab58 (2024-11-06, Bacteria)

The model has 1852 reactions, 1600 metabolites and 538 genes. Metabolites by compartment: cytosol 1415, extracellular space 167, periplasm 18.

Subsystems (reactions, genes):
- Reactions with no subsystem: 326, 101
- Exchange and demand reactions: 169, 0
- serotonin degradation: 59, 8
- noradrenaline and adrenaline degradation: 59, 8
- mycolate biosynthesis: 59, 8
- even iso-branched-chain fatty acid biosynthesis: 53, 9
- heterolactic fermentation: 51, 24
- fatty acid elongation -- saturated: 50, 6
- phytol degradation: 48, 6
- putrescine degradation III: 47, 5
- streptorubin B biosynthesis: 47, 6
- palmitate biosynthesis II (type II fatty acid synthase): 46, 8
- anteiso-branched-chain fatty acid biosynthesis: 45, 9
- odd iso-branched-chain fatty acid biosynthesis: 45, 9
- (5Z)-dodecenoate biosynthesis I: 45, 6
- stearate biosynthesis II (bacteria and plants): 45, 6
- palmitoleate biosynthesis I (from (5Z)-dodec-5-enoate): 45, 6
- 8-amino-7-oxononanoate biosynthesis I: 45, 6
- gondoate biosynthesis (anaerobic): 45, 6
- oleate biosynthesis IV (anaerobic): 45, 6
- (5Z)-dodecenoate biosynthesis II: 45, 6
- ethanol degradation II: 44, 5
- type I lipoteichoic acid biosynthesis (S. aureus): 44, 4
- L-tryptophan degradation X (mammalian, via tryptamine): 43, 4
- glycolysis III (from glucose): 42, 14
- glycolysis I (from glucose 6-phosphate): 42, 14
- dopamine degradation: 42, 4
- aromatic biogenic amine degradation (bacteria): 42, 4
- pyrimidine deoxyribonucleotides de novo biosynthesis I: 38, 24
- UTP and CTP dephosphorylation I: 38, 21
- BIFIDOSHUNT2: 38, 19
- glycolysis II (from fructose 6-phosphate): 38, 13
- tetradecanoate biosynthesis (mitochondria): 37, 8
- pyrimidine deoxyribonucleotides de novo biosynthesis III: 36, 23
- Bifidobacterium shunt: 36, 18
- octanoyl-[acyl-carrier protein] biosynthesis (mitochondria, yeast): 36, 6
- PWY-8279: 36, 6
- pyruvate fermentation to isobutanol (engineered): 35, 13
- glycolysis IV (plant cytosol): 35, 11
- fatty acid biosynthesis initiation (type I): 35, 9
- salidroside biosynthesis: 35, 8
- palmitate biosynthesis I (type I fatty acid synthase): 35, 9
- formaldehyde assimilation II (assimilatory RuMP Cycle): 34, 6
- cis-vaccenate biosynthesis: 34, 6
- pyrimidine deoxyribonucleotides biosynthesis from CTP: 32, 24
- mitochondrial NADPH production (yeast): 32, 5
- stearate biosynthesis IV: 31, 5
- inosine 5'-phosphate degradation: 28, 5
- adenosine nucleotides degradation II: 28, 5
- 1,3-propanediol biosynthesis (engineered): 28, 6
- 4-oxopentanoate degradation: 28, 3
- stearate biosynthesis III (fungi): 28, 7
- ethanol degradation III: 27, 1
- ethanol degradation IV: 27, 1
- 8-amino-7-oxononanoate biosynthesis IV: 27, 4
- guanosine nucleotides degradation III: 26, 4
- formaldehyde assimilation III (dihydroxyacetone cycle): 26, 9
- sphingosine and sphingosine-1-phosphate metabolism: 25, 3
- TCA cycle IV (2-oxoglutarate decarboxylase): 25, 7
- detoxification of reactive carbonyls in chloroplasts: 25, 6
- L-isoleucine degradation I: 25, 5
- pyrimidine deoxyribonucleotides de novo biosynthesis IV: 24, 23
- Rubisco shunt: 24, 7
- octane oxidation: 24, 1
- ceramide and sphingolipid recycling and degradation (yeast): 24, 1
- histamine degradation: 24, 1
- hypotaurine degradation: 24, 1
- limonene degradation IV (anaerobic): 24, 1
- fatty acid alpha-oxidation I (plants): 24, 1
- alkane oxidation: 24, 1
- fatty acid alpha-oxidation II: 24, 1
- ceramide degradation by alpha-oxidation: 24, 1
- 3-methylbutanol biosynthesis (engineered): 24, 10
- L-isoleucine biosynthesis I (from threonine): 23, 12
- pyrimidine deoxyribonucleotides de novo biosynthesis II: 23, 5
- Calvin-Benson-Bassham cycle: 23, 9
- pyridine nucleotide cycling (plants): 22, 6
- PWY-8404: 22, 10
- partial TCA cycle (obligate autotrophs): 22, 6
- methylaspartate cycle: 22, 6
- TCA cycle V (2-oxoglutarate synthase): 22, 6
- TCA cycle VII (acetate-producers): 22, 6
- TCA cycle I (prokaryotic): 22, 6
- pyrimidine ribonucleosides salvage I: 22, 2
- L-phenylalanine degradation III: 22, 9
- L-tryptophan degradation V (side chain pathway): 22, 5
- cholesterol degradation to androstenedione I (cholesterol oxidase): 22, 2
- cholesterol degradation to androstenedione II (cholesterol dehydrogenase): 22, 2
- sitosterol degradation to androstenedione: 22, 2
- methylglyoxal degradation III: 22, 6
- L-arabinose degradation II: 22, 6
- D-galactose degradation IV: 22, 6
- D-arabinose degradation V: 22, 6
- L-isoleucine biosynthesis III: 21, 9
- L-valine biosynthesis: 21, 9
- platensimycin biosynthesis: 21, 4
- NAD(P)/NADPH interconversion: 20, 5
- adenine and adenosine salvage III: 20, 7
- 2-oxoisovalerate decarboxylation to isobutanoyl-CoA: 20, 5
- oleate beta-oxidation: 20, 2
- (S)-propane-1,2-diol degradation: 20, 8
- L-valine degradation II: 20, 6
- L-leucine degradation III: 20, 6
- L-isoleucine degradation II: 20, 6
- butanol and isobutanol biosynthesis (engineered): 20, 6
- homocysteine and cysteine interconversion: 20, 3
- androstenedione degradation: 20, 3
- 4-hydroxybenzoate biosynthesis III (plants): 20, 2
- glycogen degradation I: 19, 4
- glycolysis V (Pyrococcus): 19, 7
- pyruvate fermentation to ethanol I: 19, 6
- acetylene degradation: 19, 8
- ethanolamine utilization: 19, 8
- gluconeogenesis III: 19, 12
- L-tyrosine degradation III: 19, 8
- pentose phosphate pathway (non-oxidative branch) II: 19, 5
- L-methionine biosynthesis I: 19, 5
- L-methionine biosynthesis II (plants): 19, 5
- ethylbenzene degradation (anaerobic): 19, 2
- androstenedione degradation II (anaerobic): 19, 2
- fatty acid beta-oxidation I: 19, 2
- propanoate fermentation to 2-methylbutanoate: 19, 2
- fatty acid beta-oxidation II (peroxisome): 19, 2
- 4-ethylphenol degradation (anaerobic): 19, 2
- benzoyl-CoA biosynthesis: 19, 2
- fatty acid beta-oxidation VI (peroxisome): 19, 2
- fatty acid salvage: 19, 2
- fatty acid beta-oxidation (peroxisome, yeast): 19, 2
- 10-cis-heptadecenoyl-CoA degradation (yeast): 19, 2
- 10-trans-heptadecenoyl-CoA degradation (reductase-dependent, yeast): 19, 2
- 10-trans-heptadecenoyl-CoA degradation (MFE-dependent, yeast): 19, 2
- 9-cis, 11-trans-octadecadienoyl-CoA degradation (isomerase-dependent, yeast): 19, 2
- jasmonic acid biosynthesis: 19, 2
- docosahexaenoate biosynthesis III (6-desaturase, mammals): 19, 2
- (8E,10E)-dodeca-8,10-dienol biosynthesis: 19, 2
- (4Z,7Z,10Z,13Z,16Z)-docosapentaenoate biosynthesis (6-desaturase): 19, 2
- 2-methyl-branched fatty acid beta-oxidation: 19, 2
- valproate beta-oxidation: 19, 2
- tRNA charging: 19, 21
- poly(glycerol phosphate) wall teichoic acid biosynthesis: 18, 23
- guanine and guanosine salvage: 18, 6
- gluconeogenesis I: 18, 12
- L-tryptophan degradation VI (via tryptamine): 18, 3
- melatonin degradation II: 18, 3
- TYR-DEG-4HPAC: 18, 3
- NAD/NADP-NADH/NADPH cytosolic interconversion (yeast): 17, 3
- adenosine nucleotides degradation I: 17, 3
- anaerobic energy metabolism (invertebrates, cytosol): 17, 5
- L-glutamine biosynthesis III: 17, 6
- ethanol degradation I: 17, 5
- L-methionine degradation III: 17, 5
- pyruvate fermentation to ethanol II: 17, 5
- phenylethanol biosynthesis: 17, 5
- acetaldehyde biosynthesis I: 17, 5
- pyruvate fermentation to ethanol III: 17, 5
- CDP-diacylglycerol biosynthesis II: 17, 2
- CDP-diacylglycerol biosynthesis I: 17, 2
- CDP-diacylglycerol biosynthesis III: 17, 2
- L-isoleucine biosynthesis II: 16, 11
- cellulose degradation II (fungi): 16, 9
- Entner-Doudoroff pathway III (semi-phosphorylative): 16, 7
- reductive TCA cycle I: 16, 3
- TCA cycle VI (Helicobacter): 16, 4
- TCA cycle II (plants and fungi): 16, 7
- purine ribonucleosides degradation: 16, 4
- L-isoleucine biosynthesis IV: 15, 9
- alpha-tomatine degradation: 15, 9
- linamarin degradation: 15, 9
- coumarin biosynthesis (via 2-coumarate): 15, 9
- lotaustralin degradation: 15, 9
- linustatin bioactivation: 15, 9
- neolinustatin bioactivation: 15, 9
- firefly bioluminescence: 15, 9
- pyrimidine deoxyribonucleotides dephosphorylation: 15, 1
- NAD salvage pathway III (to nicotinamide riboside): 15, 2
- guanosine nucleotides degradation II: 15, 2
- guanosine nucleotides degradation I: 15, 2
- tunicamycin biosynthesis: 15, 2
- adenine and adenosine salvage I: 15, 6
- sucrose biosynthesis II: 15, 5
- FOLATE-SYN-GS1: 15, 3
- seleno-amino acid biosynthesis (plants): 15, 7
- PWY-8440: 15, 3
- phenylpropanoid biosynthesis: 15, 3
- bile acid biosynthesis, neutral pathway: 15, 3
- NADH to cytochrome bd oxidase electron transfer I: 15, 6
- PEPTIDOGLYCANSYN-PWY2: 14, 11
- TCA cycle VIII (Chlamydia): 14, 5
- pentose phosphate pathway (non-oxidative branch): 14, 3
- backdoor pathway of androgen biosynthesis: 14, 5
- cardiolipin biosynthesis III: 14, 1
- cardiolipin biosynthesis II: 14, 1
- cardiolipin biosynthesis I: 14, 1
- phosphatidate metabolism, as a signaling molecule: 14, 1
- folate transformations II: 13, 5
- xanthine and xanthosine salvage: 13, 6
- adenine and adenosine salvage V: 13, 3
- purine deoxyribonucleosides degradation II: 13, 3
- purine deoxyribonucleosides degradation I: 13, 3
- nucleoside and nucleotide degradation (archaea): 13, 2
- allopregnanolone biosynthesis: 13, 2
- PWY-8427: 13, 3
- NADH to cytochrome bo oxidase electron transfer I: 13, 4
- aerobic respiration I (cytochrome c): 13, 4
- aerobic respiration III (alternative oxidase pathway): 13, 4
- Fe(II) oxidation: 13, 4
- UTP and CTP dephosphorylation II: 12, 19
- Entner-Doudoroff pathway II (non-phosphorylative): 12, 7
- UDP-N-acetyl-D-galactosamine biosynthesis II: 12, 6
- UDP-N-acetyl-D-glucosamine biosynthesis II: 12, 6
- N10-formyl-tetrahydrofolate biosynthesis: 12, 4
- glycerophosphodiester degradation: 12, 3
- salinosporamide A biosynthesis: 12, 3
- pyrimidine deoxyribonucleosides degradation: 12, 3
- fatty acid biosynthesis initiation I: 12, 6
- pyruvate decarboxylation to acetyl CoA: 11, 9
- C4 photosynthetic carbon assimilation cycle, NAD-ME type: 11, 5
- pyrimidine deoxyribonucleosides salvage: 11, 3
- ethylmalonyl-CoA pathway: 11, 3
- polyhydroxybutanoate biosynthesis: 11, 3
- (R)- and (S)-3-hydroxybutanoate biosynthesis (engineered): 11, 3
- PWY-8425: 11, 3
- UMP biosynthesis II: 11, 7
- pentose phosphate pathway (partial): 11, 2
- L-histidine biosynthesis: 11, 9
- arsenic detoxification (mammals): 11, 2
- fluoroacetate and fluorothreonine biosynthesis: 11, 2
- flavin biosynthesis III (fungi): 10, 5
- C4 photosynthetic carbon assimilation cycle, PEPCK type: 10, 4
- L-arginine biosynthesis II (acetyl cycle): 10, 10
- UDP-N-acetylmuramoyl-pentapeptide biosynthesis II (lysine-containing): 10, 9
- UDP-N-acetylmuramoyl-pentapeptide biosynthesis I (meso-diaminopimelate containing): 10, 9
- glycogen degradation II: 10, 3
- sucrose degradation III (sucrose invertase): 10, 3
- TCA cycle III (animals): 10, 5
- peptidoglycan recycling I: 10, 7
- dTMP de novo biosynthesis (mitochondrial): 10, 3
- tetrahydrofolate biosynthesis: 10, 2
- L-leucine biosynthesis: 10, 6
- bile acids 3-O-epimerization: 10, 3
- pyruvate fermentation to (R)-acetoin II: 9, 8
- starch degradation I: 9, 1
- flavin biosynthesis I (bacteria and plants): 9, 5
- S-adenosyl-L-methionine salvage I: 9, 4
- PWY-6151-GS: 9, 4
- adenine salvage: 9, 4
- 2-oxoglutarate decarboxylation to succinyl-CoA: 9, 5
- (S)-lactate fermentation to propanoate, acetate and hydrogen: 9, 10
- purine nucleobases degradation II (anaerobic): 9, 7
- isoprene biosynthesis II (engineered): 9, 7
- mevalonate pathway I: 9, 7
- indole-3-acetate biosynthesis II: 9, 4
- PWY-8086-GS: 9, 8
- UDP-N-acetyl-D-glucosamine biosynthesis I: 9, 4
- L-lysine biosynthesis II: 9, 9
- starch biosynthesis: 9, 4
- anandamide biosynthesis I: 9, 3
- D-galacturonate degradation I: 9, 3
- reductive TCA cycle II: 9, 3
- inosine-5'-phosphate biosynthesis I: 9, 5
- L-valine degradation I: 9, 5
- testosterone and androsterone degradation to androstendione: 9, 6
- di-trans,poly-cis-undecaprenyl phosphate biosynthesis: 9, 2
- adenosine deoxyribonucleotides de novo biosynthesis II: 9, 3
- guanosine deoxyribonucleotides de novo biosynthesis II: 9, 3
- PWY66-429: 9, 4
- vitamin K-epoxide cycle: 9, 2
- MQL6-NADH-OXIDO: 9, 2
- pyruvate fermentation to (R)-acetoin I: 8, 6
- pyruvate fermentation to (S)-acetoin: 8, 8
- flavin biosynthesis II (archaea): 8, 5
- EXC-STARCH-N27: 8, 24
- poly(ribitol phosphate) wall teichoic acid biosynthesis I (B. subtilis): 8, 22
- poly(ribitol phosphate) wall teichoic acid biosynthesis II (S. aureus): 8, 22
- poly(3-O-beta-D-glucopyranosyl-N-acetylgalactosamine 1-phosphate) wall teichoic acid biosynthesis: 8, 22
- mevalonate pathway II (archaea): 8, 6
- mevalonate pathway IV (archaea): 8, 6
- pyruvate fermentation to butanol I: 8, 7
- L-arginine biosynthesis III (via N-acetyl-L-citrulline): 8, 8
- sucrose degradation II (sucrose synthase): 8, 3
- stachyose degradation: 8, 5
- glyoxylate cycle: 8, 3
- L-lysine biosynthesis VI: 8, 7
- L-lysine biosynthesis I: 8, 6
- UMP biosynthesis I: 8, 6
- UMP biosynthesis III: 8, 6
- formaldehyde assimilation I (serine pathway): 8, 8
- thiamine salvage IV (yeast): 8, 4
- UDP-N-acetylmuramoyl-pentapeptide biosynthesis III (meso-diaminopimelate containing): 8, 7
- TRPSYN-PWY2: 8, 8
- formaldehyde oxidation I: 8, 3
- hydrogen sulfide biosynthesis II (mammalian): 8, 5
- glycerol-3-phosphate shuttle: 8, 2
- glycerol degradation I: 8, 3
- sucrose degradation V (sucrose alpha-glucosidase): 8, 2
- inosine-5'-phosphate biosynthesis III: 8, 5
- brassinolide biosynthesis II: 8, 2
- brassinolide biosynthesis I: 8, 2
- iso-bile acids biosynthesis I: 8, 3
- ISOBILE-BIOSYN: 8, 4
- 3-hydroxypropanoate/4-hydroxybutanate cycle: 7, 7
- guanine and guanosine salvage II: 7, 4
- glycine biosynthesis II: 7, 5
- glycine cleavage: 7, 5
- reductive glycine pathway of autotrophic CO2 fixation: 7, 4
- mevalonate pathway III (archaea): 7, 5
- trehalose degradation IV: 7, 5
- D-xylose degradation I: 7, 2
- L-arginine degradation X (arginine monooxygenase pathway): 7, 1
- indole-3-acetate biosynthesis III (bacteria): 7, 1
- indole-3-acetate biosynthesis IV (bacteria): 7, 1
- acrylonitrile degradation I: 7, 1
- guanosine ribonucleotides de novo biosynthesis: 7, 3
- L-aspartate degradation I: 7, 3
- L-aspartate biosynthesis: 7, 3
- L-glutamate degradation II: 7, 3
- L-aspartate degradation II: 7, 3
- sulfolactate degradation III: 7, 3
- (R)-cysteate degradation: 7, 3
- coenzyme M biosynthesis II: 7, 3
- 6-hydroxymethyl-dihydropterin diphosphate biosynthesis I: 7, 1
- 6-hydroxymethyl-dihydropterin diphosphate biosynthesis IV (Plasmodium): 7, 1
- THRBIOSYN-GS: 7, 5
- L-tryptophan biosynthesis: 7, 8
- sucrose degradation IV (sucrose phosphorylase): 7, 2
- chitin derivatives degradation: 7, 4
- 1,5-anhydrofructose degradation: 7, 3
- glucosinolate biosynthesis from homomethionine: 7, 3
- glucosinolate biosynthesis from phenylalanine: 7, 3
- glutathione-mediated detoxification I: 7, 3
- glucosinolate biosynthesis from tryptophan: 7, 3
- glutathione-mediated detoxification II: 7, 3
- glucosinolate biosynthesis from tyrosine: 7, 3
- felinine and 3-methyl-3-sulfanylbutan-1-ol biosynthesis: 7, 3
- S-(6-hydroxy-4-methylhexan-4-yl)-L-cysteinylglycine degradation: 7, 3
- glucosinolate biosynthesis from dihomomethionine: 7, 3
- glucosinolate biosynthesis from trihomomethionine: 7, 3
- glucosinolate biosynthesis from tetrahomomethionine: 7, 3
- glucosinolate biosynthesis from pentahomomethionine: 7, 3
- glucosinolate biosynthesis from hexahomomethionine: 7, 3
- folate polyglutamylation: 7, 3
- D-fructuronate degradation: 7, 4
- L-leucine degradation I: 7, 5
- capsiconiate biosynthesis: 7, 2
- 2-carboxy-1,4-naphthoquinol biosynthesis: 7, 6
- phosphatidylcholine biosynthesis II: 7, 2
- petroselinate biosynthesis: 7, 3
- glycerol-3-phosphate to cytochrome bo oxidase electron transfer: 7, 1
- nitrate reduction IX (dissimilatory): 7, 1
- glycerol-3-phosphate to fumarate electron transfer: 7, 1
- nitrate reduction X (dissimilatory, periplasmic): 7, 1
- glycerol-3-phosphate to hydrogen peroxide electron transport: 7, 1
- starch degradation V: 7, 2
- (aminomethyl)phosphonate degradation: 6, 5
- glyphosate degradation III: 6, 5
- NAD phosphorylation and transhydrogenation: 6, 1
- PWY-8148: 6, 1
- NAD phosphorylation and dephosphorylation: 6, 1
- nitric oxide biosynthesis II (mammals): 6, 3
- NAD salvage pathway I (PNC VI cycle): 6, 4
- L-isoleucine biosynthesis V: 6, 1
- L-citrulline biosynthesis: 6, 6
- D-galactose detoxification: 6, 3
- D-galactose degradation I (Leloir pathway): 6, 3
- L-lysine biosynthesis III: 6, 5
- L-cysteine biosynthesis I: 6, 5
- L-phenylalanine biosynthesis I: 6, 4
- L-phenylalanine biosynthesis III (cytosolic, plants): 6, 4
- UDP-N-acetyl-D-galactosamine biosynthesis III: 6, 2
- GDP-mannose biosynthesis: 6, 2
- mannitol degradation II: 6, 3
- L-cysteine biosynthesis III (from L-homocysteine): 6, 3
- pentose phosphate pathway (oxidative branch) I: 6, 3
- IMPSYN-HIGH-HCO3: 6, 4
- chorismate biosynthesis from 3-dehydroquinate: 6, 5
- FUCDEGRA-NP: 6, 2
- estradiol biosynthesis I (via estrone): 6, 2
- bile acid 7alpha-dehydroxylation: 6, 3
- bile acid 7beta-dehydroxylation: 6, 3
- BAI-PWY: 6, 3
- LNT-DEGRADATION: 6, 2
- glutathione-peroxide redox reactions: 5, 3
- adenosine ribonucleotides de novo biosynthesis: 5, 4
- NAD salvage pathway V (PNC V cycle): 5, 3
- purine deoxyribonucleosides salvage: 5, 5
- UTP and CTP de novo biosynthesis: 5, 3
- autoinducer AI-2 biosynthesis I: 5, 2
- autoinducer AI-2 biosynthesis II (Vibrio): 5, 2
- chitin degradation to ethanol: 5, 2
- L-threonine degradation V: 5, 5
- glycine betaine degradation I: 5, 3
- glycine betaine degradation III: 5, 3
- ammonia assimilation cycle III: 5, 3
- L-asparagine biosynthesis III (tRNA-dependent): 5, 7
- trehalose degradation I (low osmolarity): 5, 3
- erythro-tetrahydrobiopterin biosynthesis I: 5, 1
- preQ0 biosynthesis: 5, 1
- tetrahydromonapterin biosynthesis: 5, 1
- threo-tetrahydrobiopterin biosynthesis: 5, 1
- drosopterin and aurodrosopterin biosynthesis: 5, 1
- L-arginine biosynthesis IV (archaebacteria): 5, 6
- ARGSYN-SUCC-PWY: 5, 5
- photorespiration: 5, 4
- photorespiration III: 5, 4
- L-phenylalanine degradation II (anaerobic): 5, 4
- L-phenylalanine biosynthesis II: 5, 3
- L-lysine biosynthesis IV: 5, 4
- L-lysine biosynthesis V: 5, 4
- ethylene glycol biosynthesis (engineered): 5, 6
- mannitol cycle: 5, 2
- D-sorbitol degradation I: 5, 2
- folate transformations I: 5, 3
- glycogen biosynthesis I (from ADP-D-Glucose): 5, 3
- plasmalogen biosynthesis I (aerobic): 5, 2
- phosphatidylcholine biosynthesis I: 5, 2
- 4-deoxy-L-threo-hex-4-enopyranuronate degradation: 5, 2
- 3,6-anhydro-alpha-L-galactopyranose degradation: 5, 2
- Entner-Doudoroff shunt: 5, 2
- 5-aminoimidazole ribonucleotide biosynthesis I: 5, 6
- pyrimidine ribonucleosides salvage II: 5, 2
- inosine-5'-phosphate biosynthesis II: 5, 3
- spermine and spermidine degradation I: 5, 1
- methylglyoxal degradation VI: 5, 5
- androgen biosynthesis: 5, 5
- 11-oxyandrogens biosynthesis: 5, 5
- quinate degradation II: 5, 2
- pyrimidine ribonucleosides degradation: 5, 2
- dTDP-L-rhamnose biosynthesis: 5, 3
- ubiquinol-10 biosynthesis (eukaryotic): 5, 2
- guanosine deoxyribonucleotides de novo biosynthesis I: 5, 2
- adenosine deoxyribonucleotides de novo biosynthesis: 5, 2
- cyclopropane fatty acid (CFA) biosynthesis: 5, 1
- sterculate biosynthesis: 5, 1
- peptidoglycan maturation (meso-diaminopimelate containing): 5, 5
- glycolate and glyoxylate degradation I: 4, 6
- nitric oxide biosynthesis I (plants): 4, 1
- 3-hydroxypropanoate cycle: 4, 4
- glyoxylate assimilation: 4, 4
- urea cycle: 4, 5
- ARGDEGRAD-PWY2: 4, 5
- 4-amino-2-methyl-5-diphosphomethylpyrimidine biosynthesis II: 4, 2
- S-adenosyl-L-methionine cycle II: 4, 2
- adenine and adenosine salvage II: 4, 4
- L-threonine degradation I: 4, 6
- L-lysine fermentation to acetate and butanoate: 4, 5
- pyruvate fermentation to butanol II (engineered): 4, 3
- ammonia assimilation cycle II: 4, 2
- L-ornithine biosynthesis I: 4, 4
- mycolyl-arabinogalactan-peptidoglycan complex biosynthesis: 4, 4
- trehalose degradation V: 4, 4
- dZTP biosynthesis: 4, 2
- Salmonella enterica serotype O:54 O antigen biosynthesis: 4, 4
- Escherichia coli serotype O:85/Salmonella enterica serotype O:17 O antigen biosynthesis: 4, 4
- Escherichia coli serotype O:1B/Salmonella enterica serotype O:42 O antigen biosynthesis: 4, 4
- toxoflavin biosynthesis: 4, 2
- L-homoserine biosynthesis: 4, 3
- L-serine biosynthesis I: 4, 2
- L-cysteine biosynthesis VII (from S-sulfo-L-cysteine): 4, 1
- photorespiration II: 4, 4
- thiamine diphosphate biosynthesis III (Staphylococcus): 4, 1
- thiamine diphosphate biosynthesis IV (eukaryotes): 4, 1
- L-homocysteine biosynthesis: 4, 5
- seleno-amino acid detoxification and volatilization I: 4, 3
- seleno-amino acid detoxification and volatilization III: 4, 3
- L-methionine degradation II: 4, 3
- dimethyl sulfide biosynthesis from methionine: 4, 3
- L-tyrosine biosynthesis I: 4, 5
- tropane alkaloids biosynthesis: 4, 3
- coenzyme B biosynthesis: 4, 2
- traumatin and (Z)-3-hexen-1-yl acetate biosynthesis: 4, 5
- erythritol biosynthesis I: 4, 5
- erythritol biosynthesis II: 4, 5
- N-acetylglucosamine degradation I: 4, 2
- D-sorbitol biosynthesis I: 4, 1
- sucrose biosynthesis III: 4, 1
- 2'-deoxy-alpha-D-ribose 1-phosphate degradation: 4, 2
- sedoheptulose bisphosphate bypass: 4, 1
- 5-aminoimidazole ribonucleotide biosynthesis II: 4, 5
- mono-trans, poly-cis decaprenyl phosphate biosynthesis: 4, 3
- all-trans-farnesol biosynthesis: 4, 2
- bisabolene biosynthesis (engineered): 4, 2
- beta-D-glucuronide and D-glucuronate degradation: 4, 1
- pectin degradation II: 4, 1
- maltose degradation: 4, 4
- glycogen biosynthesis III (from alpha-maltose 1-phosphate): 4, 4
- tetrahydrofolate biosynthesis II: 4, 1
- ethylene glycol degradation: 4, 1
- L-lactaldehyde degradation (anaerobic): 4, 1
- pyridoxal 5'-phosphate biosynthesis I: 4, 6
- digitoxigenin biosynthesis: 4, 1
- phosphopantothenate biosynthesis I: 4, 2
- trehalose degradation III: 4, 4
- kojibiose degradation: 4, 4
- ubiquinol-6 biosynthesis from 4-hydroxybenzoate (eukaryotic): 4, 1
- ubiquinol-7 biosynthesis (prokaryotic): 4, 1
- ubiquinol-9 biosynthesis (prokaryotic): 4, 1
- ubiquinol-10 biosynthesis (prokaryotic): 4, 1
- ubiquinol-8 biosynthesis (eukaryotic): 4, 1
- ubiquinol-9 biosynthesis (eukaryotic): 4, 1
- ubiquinol-7 biosynthesis (eukaryotic): 4, 1
- ubiquinol-8 biosynthesis (prokaryotic): 4, 1
- ubiquinol-6 biosynthesis from 4-aminobenzoate (yeast): 4, 1
- ricinoleate biosynthesis: 4, 1
- anandamide biosynthesis II: 4, 1
- palmitoyl ethanolamide biosynthesis: 4, 1
- choline biosynthesis III: 4, 1
- diacylglycerol biosynthesis (PUFA enrichment in oilseed): 4, 1
- starch degradation III: 4, 3
- peptidoglycan cross-bridge biosynthesis IV (Weissella viridescens): 4, 1
- starch degradation II: 4, 1
- iso-bile acids biosynthesis II: 4, 2
- molybdenum cofactor biosynthesis: 3, 27
- arsenate detoxification I: 3, 29
- ATP biosynthesis: 3, 18
- coenzyme A biosynthesis I (prokaryotic): 3, 3
- coenzyme A biosynthesis II (eukaryotic): 3, 3
- NAD de novo biosynthesis I (from aspartate): 3, 2
- NAD salvage pathway II (PNC IV cycle): 3, 2
- NAD de novo biosynthesis IV (anaerobic): 3, 2
- NAD de novo biosynthesis III: 3, 2
- pyridoxal 5'-phosphate salvage I: 3, 1
- pyridoxal 5'-phosphate salvage II (plants): 3, 1
- ethylene biosynthesis I (plants): 3, 2
- 5'-deoxyadenosine degradation II: 3, 1
- PWY-8443: 3, 4
- L-serine degradation: 3, 2
- tetracenomycin C biosynthesis: 3, 1
- curacin A biosynthesis: 3, 1
- cis-genanyl-CoA degradation: 3, 0
- acetate conversion to acetyl-CoA: 3, 0
- lupulone and humulone biosynthesis: 3, 0
- colupulone and cohumulone biosynthesis: 3, 0
- adlupulone and adhumulone biosynthesis: 3, 0
- PWY-8328: 3, 0
- ketogenesis: 3, 3
- 2-deoxy-D-ribose degradation II: 3, 4
- L-ornithine biosynthesis II: 3, 2
- L-proline biosynthesis I: 3, 2
- L-Ndelta-acetylornithine biosynthesis: 3, 2
- L-glutamine biosynthesis I: 3, 1
- L-aspartate degradation II (aerobic): 3, 1
- L-aspartate degradation III (anaerobic): 3, 1
- glutaminyl-tRNAgln biosynthesis via transamidation: 3, 3
- L-glutamate degradation IX (via 4-aminobutanoate): 3, 1
- UDP-alpha-D-galactose biosynthesis: 3, 1
- glucose and glucose-1-phosphate degradation: 3, 1
- trehalose degradation II (cytosolic): 3, 1
- GDP-glucose biosynthesis: 3, 1
- ppGpp biosynthesis: 3, 2
- UDP-N-acetyl-alpha-D-mannosaminouronate biosynthesis: 3, 3
- 6-hydroxymethyl-dihydropterin diphosphate biosynthesis III (Chlamydia): 3, 2
- ectoine biosynthesis: 3, 3
- norspermidine biosynthesis: 3, 3
- dipicolinate biosynthesis: 3, 3
- S-methyl-5-thio-alpha-D-ribose 1-phosphate degradation II: 3, 4
- S-methyl-5-thio-alpha-D-ribose 1-phosphate degradation III: 3, 4
- rosmarinic acid biosynthesis I: 3, 3
- L-phenylalanine degradation IV (mammalian, via side chain): 3, 3
- L-phenylalanine degradation VI (Stickland reaction): 3, 3